AGORA2 Escherichia coli HM65: Galactose metabolism
Organism: Escherichia coli HM65
15 reactions and 22 genes.

reaction | equation | compartment | EC | gene rule | PMID
GAL6PI: galactose-6-phosphate isomerase | 6-Phospho-D-galactose <-> D-Tagatose 6-phosphate | cytosol | 5.3.1.26 | WP_000151721.1 or HM65_RS11310 | -
GLTPD: Galactitol-1-phosphate dehydrogenase | Galactitol 1-phosphate + NAD+ <-> H+ + NADH + D-Tagatose 6-phosphate | cytosol | 1.1.1.251 | (WP_000844241.1 or HM65_RS19220) or (HM65_RS19220 or WP_000844241.1) | -
GALCTND: galactonate dehydratase | D-Galactonate -> 2-Dehydro-3-deoxy-D-galactonate + H2O | cytosol | 4.2.1.6 | HM65_RS10460 or HM65_RS10460 | -
DDGALK: 2-dehydro-3-deoxygalactonokinase | 2-Dehydro-3-deoxy-D-galactonate + ATP -> 2-Dehydro-3-deoxy-D-galactonate 6-phosphate + ADP + H+ | cytosol | 2.7.1.58 | HM65_RS18300 or HM65_RS10470 | -
DDPGALA: 2-dehydro-3-deoxy-6-phosphogalactonate aldolase | 2-Dehydro-3-deoxy-D-galactonate 6-phosphate <-> Glyceraldehyde 3-phosphate + Pyruvate | cytosol | 4.1.2.21 | (HM65_RS10465 or HM65_RS18305) or HM65_RS08620 | -
TGBPA: Tagatose-bisphosphate aldolase | D-Tagatose 1,6-biphosphate <-> Dihydroxyacetone phosphate + Glyceraldehyde 3-phosphate | cytosol | 4.1.2.40 | HM65_RS08250 | -
GTLPOR: galactitol-1-phosphate:NAD+ oxidoreductase | Galactitol 1-phosphate + NAD+ <-> L-Tagatose 6-phosphate + NADH | cytosol | - | HM65_RS19220 or WP_000844241.1 | -
KLGH: 3-Ketolactose galactohydrolase | 3-Ketolactose + H2O <-> 3-Keto-beta-D-galactose + beta D-glucose | cytosol | - | HM65_RS21550 | -
LACZ: b-galactosidase | H2O + Lactose -> D-Galactose + D-glucose | cytosol | 3.2.1.23 | HM65_RS21550 or HM65_RS21550 | -
GALK: Galactokinase | ATP + D-Galactose -> ADP + D-galactopyranose 1-phosphate + H+ | cytosol | 2.7.1.6 | WP_000053414.1 or HM65_RS04280 | -
GALT: Galactose-1-Phosphate Uridylyltransferase | D-galactopyranose 1-phosphate + H+ + UTP <-> Diphosphate + UDP-D-galactose(2-) | cytosol | 2.7.7.10, 2.7.7.64 | WP_000191520.1 or HM65_RS04275 | -
UDPG4E: UDPglucose 4-Epimerase | UDPglucose <-> UDP-D-galactose(2-) | cytosol | 5.1.3.2 | HM65_RS04270 or WP_001265443.1 | -
UGLT: UDPglucose-Hexose-1-Phosphate Uridylyltransferase | D-galactopyranose 1-phosphate + UDPglucose <-> D-Glucose 1-phosphate + UDP-D-galactose(2-) | cytosol | 2.7.7.12 | - | -
GALU: UTP-Glucose-1-Phosphate Uridylyltransferase | D-Glucose 1-phosphate + H+ + UTP <-> Diphosphate + UDPglucose | cytosol | 2.7.7.9 | HM65_RS19010 or WP_000718995.1 or HM65_RS13525 | -
LHAH: 1,4-Lactone hydroxyacylhydrolase | 1,4-Lactone + H2O <-> 4-Hydroxyacid + H+ | cytosol | - | WP_000635528.1 | -